filtered-Reactions.tbl (DriesClose/Validation-PaRMMoSaHN): tetrahydromethanopterin biosynthesis
Organism: an organism or community that the file does not name
3 reactions and 2 genes.

- ATP + 6-hydroxymethyl dihydropterin → H+ + AMP + 2-Amino-4-hydroxy-6-hydroxymethyl-7-8-dihydropteridinediphosphate in the cytosol. ATP:2-amino-4-hydroxy-6-hydroxymethyl-7,8-dihydropteridine 6'-pyrophosphotransferase (EC 2.7.6.3), encoded by EABAIN_06155. KEGG R03503; MetaNetX MNXR100694.
- ATP + 2-amino-6-[1-hydroxyethyl]-7-methyl-7,8-dihydropterin → 2 H+ + AMP + [1-(2-amino-7-methyl-4-oxo-7,8-dihydro-3H-pteridin-6-yl)]ethyl diphosphate in the cytosol. 2-amino-4-hydroxy-6-hydroxymethyldihydropteridine diphosphokinase (EC 2.7.6.3), encoded by EABAIN_06155.
- [1-(2-amino-7-methyl-4-oxo-7,8-dihydro-3H-pteridin-6-yl)]ethyl diphosphate + (1S)-1-(4-aminophenyl)-1,4-anhydro-5-O-phosphonato-D-ribitol → PPi + [1-(2-amino-7-methyl-4-oxo-7,8-dihydro-3H-pteridin-6-yl)]ethyl-4-(beta-D-ribofuranosyl)aminobenzene 5'-phosphate in the cytosol. 7,8-dihydropterin-6-yl-methyl-4-(?-D-ribofuranosyl)aminobenzene 5'-phosphate synthase (EC 2.5.1.105), encoded by EABAIN_02180.

Genes: EABAIN_06155, EABAIN_02180